One subsystem of Path2Models BMID000000140350, a genome-scale metabolic model of Clavibacter michiganensis subsp. michiganensis (strain NCPPB 382): 16 reactions and 11 genes.
The model assigns no subsystems; reactions are grouped by the KEGG pathway of their KEGG reaction, so a group may be only a fragment of its pathway. Arrows are two-way because the pipeline did not curate directions.

- H(+) + (6R)-5,10-methylenetetrahydrofolate + dUMP + NADPH ⇌ dTMP + NADP(+) + (6S)-5,6,7,8-tetrahydrofolate in the intracellular. 5,10-methylenetetrahydrofolate,NADPH:dUMP C-methyltransferase (EC 2.1.1.148), encoded by CMM_2037. KEGG R06613.
- (6R)-5,10-methylenetetrahydrofolate + NADP(+) ⇌ (6R)-5,10-methenyltetrahydrofolate + NADPH in the intracellular. 5,10-methylenetetrahydrofolate:NADP+ oxidoreductase (EC 1.5.1.5), encoded by CMM_2521. KEGG R01220.
- H2O + N(1)-(5-phospho-D-ribosyl)glycinamide(1-) + (6R)-5,10-methenyltetrahydrofolate ⇌ 2 H(+) + N(2)-formyl-N(1)-(5-phospho-D-ribosyl)glycinamide(2-) + (6S)-5,6,7,8-tetrahydrofolate in the intracellular. R04326 (EC 2.1.2.2), encoded by CMM_2545. KEGG R04326.
- H(+) + N(2)-formyl-N(1)-(5-phospho-D-ribosyl)glycinamide(2-) + (6S)-5,6,7,8-tetrahydrofolate ⇌ 10-formyltetrahydrofolate(2-) + N(1)-(5-phospho-D-ribosyl)glycinamide(1-) in the intracellular. 10-Formyltetrahydrofolate:5'-phosphoribosylglycinamide formyltransferase (EC 2.1.2.2), encoded by CMM_2545 or CMM_2544. KEGG R04325.
- 10-formyltetrahydrofolate(2-) + 5-amino-1-(5-phospho-D-ribosyl)imidazole-4-carboxamide(2-) ⇌ 5-formamido-1-(5-phospho-D-ribosyl)imidazole-4-carboxamide(2-) + (6S)-5,6,7,8-tetrahydrofolate in the intracellular. 10-Formyltetrahydrofolate:5'-phosphoribosyl-5-amino-4-imidazolecarboxamide formyltransferase (EC 2.1.2.3), encoded by CMM_2544 or CMM_2545. KEGG R04560.
- (6R)-5,10-methylenetetrahydrofolate + H2O + glycine ⇌ L-serine + (6S)-5,6,7,8-tetrahydrofolate in the intracellular. 5,10-Methylenetetrahydrofolate:glycine hydroxymethyltransferase (EC 2.1.2.1), encoded by CMM_2522 or CMM_2197. KEGG R00945.
- NH4(+) + dihydrolipoylprotein + (6R)-5,10-methylenetetrahydrofolate ⇌ (6S)-5,6,7,8-tetrahydrofolate + S(8)-aminomethyldihydrolipoylprotein in the intracellular. S-aminomethyldihydrolipoylprotein:(6S)-tetrahydrofolate aminomethyltransferase (ammonia-forming) (EC 2.1.2.10), encoded by CMM_2197 or CMM_2522. KEGG R04125.
- H2O + 10-formyltetrahydrofolate(2-) ⇌ H(+) + formate + (6S)-5,6,7,8-tetrahydrofolate in the intracellular. 10-Formyltetrahydrofolate amidohydrolase (EC 3.5.1.10), encoded by CMM_2532. KEGG R00944.
- ATP + formate + (6S)-5,6,7,8-tetrahydrofolate ⇌ 10-formyltetrahydrofolate(2-) + ADP + phosphate in the intracellular. Formate:tetrahydrofolate ligase (ADP-forming) (EC 3.5.4.9, 6.3.4.3), encoded by CMM_2544 or CMM_2545. KEGG R00943.
- H2O + (6R)-5,10-methenyltetrahydrofolate ⇌ H(+) + 10-formyltetrahydrofolate(2-) in the intracellular. 5,10-Methenyltetrahydrofolate 5-hydrolase (decyclizing) (EC 3.5.4.9, 6.3.4.3), encoded by CMM_2521. KEGG R01655.
- (6S)-5,6,7,8-tetrahydrofolate + N-formylmethionyl-tRNA(fMet) ⇌ 10-formyltetrahydrofolate(2-) + Met-tRNA(Met) in the intracellular. 10-Formyltetrahydrofolate:L-methionyl-tRNA N-formyltransferase (EC 2.1.2.9), encoded by CMM_1775. KEGG R03940.
- L-methionine zwitterion + (6S)-5,6,7,8-tetrahydrofolate ⇌ homocysteine zwitterion + 5-methyltetrahydrofolate(2-) in the intracellular. 5-Methyltetrahydrofolate:L-homocysteine S-methyltransferase (EC 2.1.1.13, 2.1.1.14), encoded by CMM_2054 or CMM_2830. KEGG R00946.
- D-alanine zwitterion + (6R)-5,10-methylenetetrahydrofolate + H2O ⇌ 2-methylserine zwitterion + (6S)-5,6,7,8-tetrahydrofolate in the intracellular. 5,10-Methylenetetrahydrofolate:D-alanine 2-hydroxymethyltransferase (EC 2.1.2.7), encoded by CMM_2197 or CMM_2522. KEGG R01225.
- H(+) + ATP + 5-Formyltetrahydrofolate ⇌ H(+) + (6R)-5,10-methenyltetrahydrofolate + ADP + phosphate in the intracellular. 5-Formyltetrahydrofolate cyclo-ligase (ADP-forming) (EC 6.3.3.2), encoded by CMM_2447. KEGG R02301.
- H2O + (6R)-5,10-methenyltetrahydrofolate ⇌ H(+) + 5-Formyltetrahydrofolate in the intracellular. S-Aminomethyldihydrolipoylprotein:(6S)-tetrahydrofolate aminomethyltransferase (ammonia-forming) (EC 2.1.2.10), encoded by CMM_2197. KEGG R02300.
- (6R)-5,10-methylenetetrahydrofolate + NAD(+) ⇌ NADH(2-) + (6R)-5,10-methenyltetrahydrofolate in the intracellular. 5,10-methylenetetrahydrofolate:NAD+ oxidoreductase (EC 1.5.1.15, 1.5.1.5), encoded by CMM_2521. KEGG R01218.

Subsystem: One carbon pool by folate